Pathway: Nucleotide metabolism - Streptomyces tubbatahanensis
KEGG pathway stub01232
Organism: Streptomyces tubbatahanensis (Prokaryotes > Bacteria > Actinomycetota > Streptomyces)
Genes are placed on KEGG's reference pathway by orthology. The organism may not use every step.
Class: Pathway map

[Deoxyribonucleotide biosynthesis, ADP/GDP/CDP/UDP => dATP/dGTP/dCTP/dUTP (module M00053, complete in this genome)]
(1) ADP => dADP. dADP + Thioredoxin disulfide + H2O <=> Thioredoxin + ADP (R02017, EC 1.17.4.1). Catalysed by ribonucleoside-diphosphate reductase alpha chain: MMF93_22160, MMF93_25220; ribonucleoside-diphosphate reductase beta chain: MMF93_22155.
(2) dADP <=> dATP. ATP + dADP <=> ADP + dATP (R01137, EC 2.7.4.6). Catalysed by nucleoside-diphosphate kinase: ndk (MMF93_11150).
(3) New starting compound: GDP => dGDP. dGDP + Thioredoxin disulfide + H2O <=> GDP + Thioredoxin (R02019, EC 1.17.4.1). Catalysed by ribonucleoside-diphosphate reductase alpha chain: MMF93_22160, MMF93_25220; ribonucleoside-diphosphate reductase beta chain: MMF93_22155.
(4) dGDP <=> dGTP. ATP + dGDP <=> ADP + dGTP (R01857, EC 2.7.4.6). Catalysed by nucleoside-diphosphate kinase: ndk.
(5) New starting compound: CDP => dCDP. dCDP + Thioredoxin disulfide + H2O <=> Thioredoxin + CDP (R02024, EC 1.17.4.1). Catalysed by ribonucleoside-diphosphate reductase alpha chain: MMF93_22160, MMF93_25220; ribonucleoside-diphosphate reductase beta chain: MMF93_22155.
(6) dCDP <=> dCTP. ATP + dCDP <=> ADP + dCTP (R02326, EC 2.7.4.6). Catalysed by nucleoside-diphosphate kinase: ndk.
(7) New starting compound: UDP <=> dUDP. dUDP + Thioredoxin disulfide + H2O <=> Thioredoxin + UDP (R02018, EC 1.17.4.1). Catalysed by ribonucleoside-diphosphate reductase alpha chain: MMF93_22160, MMF93_25220; ribonucleoside-diphosphate reductase beta chain: MMF93_22155.
(8) dUDP <=> dUTP. ATP + dUDP <=> ADP + dUTP (R02331, EC 2.7.4.6). Catalysed by nucleoside-diphosphate kinase: ndk.

[Pyrimidine deoxyribonucleotide biosynthesis, UDP => dTTP (module M00938, complete in this genome)]
(1) UDP <=> dUDP. Reaction R02018 (MMF93_22160, MMF93_25220, MMF93_22155), as in step 7 of module M00053.
(2) dUDP <=> dUTP. Reaction R02331 (ndk), as in step 8 of module M00053.
(3) dUTP => dUMP. dUTP + H2O <=> dUMP + Diphosphate (R02100, EC 3.6.1.23). Catalysed by dUTP diphosphatase: dut (MMF93_25440).
(4) dUMP => dTMP. dUMP + 5,10-Methylenetetrahydrofolate <=> Dihydrofolate + dTMP (R02101, EC 2.1.1.45). Catalysed by thymidylate synthase: MMF93_00950. Alternatively: 5,10-Methylenetetrahydrofolate + dUMP + NADPH + H+ <=> Tetrahydrofolate + dTMP + NADP+ (R06613, EC 2.1.1.148). Catalysed by thymidylate synthase (FAD): thyX (MMF93_24935).
(5) dTMP => dTDP. ATP + dTMP <=> ADP + dTDP (R02094, EC 2.7.4.9). Catalysed by dTMP kinase: MMF93_00070, tmk (MMF93_18245).
(6) dTDP <=> dTTP. ATP + dTDP <=> ADP + dTTP (R02093, EC 2.7.4.6). Catalysed by nucleoside-diphosphate kinase: ndk.

[Guanine ribonucleotide biosynthesis, IMP => GDP,GTP (module M00050, complete in this genome)]
(1) IMP => Xanthosine 5'-phosphate. IMP + NAD+ + H2O <=> Xanthosine 5'-phosphate + NADH + H+ (R01130, EC 1.1.1.205). Catalysed by IMP dehydrogenase: guaB (MMF93_20075), MMF93_20080.
(2) Xanthosine 5'-phosphate => GMP. ATP + Xanthosine 5'-phosphate + Ammonia <=> AMP + Diphosphate + GMP (R01230, EC 6.3.5.2). Catalysed by GMP synthase (glutamine-hydrolysing): guaA (MMF93_20125). Alternatively: ATP + Xanthosine 5'-phosphate + L-Glutamine + H2O <=> AMP + Diphosphate + GMP + L-Glutamate (R01231, EC 6.3.5.2). Catalysed by GMP synthase (glutamine-hydrolysing): guaA.
(3) GMP <=> GDP. ATP + GMP <=> ADP + GDP (R00332, EC 2.7.4.8). Catalysed by guanylate kinase: gmk (MMF93_05055).
(4) GDP <=> GTP. ATP + GDP <=> ADP + GTP (R00330, EC 2.7.4.6). Catalysed by nucleoside-diphosphate kinase: ndk.

[Pyrimidine ribonucleotide biosynthesis, UMP => UDP/UTP,CDP/CTP (module M00052, complete in this genome)]
(1) UMP <=> UDP. ATP + UMP <=> ADP + UDP (R00158, EC 2.7.4.22). Catalysed by uridylate kinase: pyrH (MMF93_24575).
(2) UDP <=> UTP. ATP + UDP <=> ADP + UTP (R00156, EC 2.7.4.6). Catalysed by nucleoside-diphosphate kinase: ndk.
(3) UTP => CTP. ATP + UTP + Ammonia <=> ADP + Orthophosphate + CTP (R00571, EC 6.3.4.2). Catalysed by CTP synthase: MMF93_06870. Alternatively: ATP + UTP + L-Glutamine + H2O <=> ADP + Orthophosphate + CTP + L-Glutamate (R00573, EC 6.3.4.2). Catalysed by CTP synthase: MMF93_06870.
(4) CTP <=> CDP. ATP + CDP <=> ADP + CTP (R00570, EC 2.7.4.6). Catalysed by nucleoside-diphosphate kinase: ndk.

[Adenine ribonucleotide degradation, AMP => Urate (module M00958, complete in this genome)]
(1) AMP => IMP. Reaction R00181. No gene is listed for this step.
(2) IMP => Inosine. IMP + H2O <=> Inosine + Orthophosphate (R01126, EC 3.1.3.5). Catalysed by 5'-nucleotidase: MMF93_12255.
(3) From the substrate of step 1: AMP => Adenosine. AMP + H2O <=> Adenosine + Orthophosphate (R00183, EC 3.1.3.5). Catalysed by 5'-nucleotidase: MMF93_12255.
(4) Adenosine => Inosine. Adenosine + H2O <=> Inosine + Ammonia (R01560, EC 3.5.4.4). Catalysed by adenosine deaminase: MMF93_04000, MMF93_19590, MMF93_20785; purine-nucleoside/S-methyl-5'-thioadenosine phosphorylase / adenosine deaminase: pgeF (MMF93_08510).
(5) Inosine <=> Hypoxanthine. Inosine + Orthophosphate <=> Hypoxanthine + alpha-D-Ribose 1-phosphate (R01863, EC 2.4.2.1). Catalysed by purine-nucleoside phosphorylase: MMF93_20905; purine-nucleoside/S-methyl-5'-thioadenosine phosphorylase / adenosine deaminase: pgeF.
(6) Hypoxanthine => Xanthine. Hypoxanthine + NAD+ + H2O <=> Xanthine + NADH + H+ (R01768, EC 1.17.1.4). Catalysed by xanthine dehydrogenase YagR molybdenum-binding subunit: MMF93_17215, MMF93_31370; xanthine dehydrogenase YagS FAD-binding subunit: MMF93_17210, MMF93_31375; xanthine dehydrogenase small subunit: MMF93_02975; xanthine dehydrogenase large subunit: xdhB (MMF93_02970); xanthine dehydrogenase YagT iron-sulfur-binding subunit: MMF93_17205, MMF93_31380.
(7) Xanthine => Urate. Xanthine + NAD+ + H2O <=> Urate + NADH + H+ (R02103, EC 1.17.1.4). Catalysed by xanthine dehydrogenase YagR molybdenum-binding subunit: MMF93_17215, MMF93_31370; xanthine dehydrogenase YagS FAD-binding subunit: MMF93_17210, MMF93_31375; xanthine dehydrogenase small subunit: MMF93_02975; xanthine dehydrogenase large subunit: xdhB; xanthine dehydrogenase YagT iron-sulfur-binding subunit: MMF93_17205, MMF93_31380.

[Adenine ribonucleotide biosynthesis, IMP => ADP,ATP (module M00049, complete in this genome)]
(1) IMP => N6-(1,2-Dicarboxyethyl)-AMP. GTP + IMP + L-Aspartate <=> GDP + Orthophosphate + N6-(1,2-Dicarboxyethyl)-AMP (R01135, EC 6.3.4.4). Catalysed by adenylosuccinate synthase: MMF93_17490.
(2) N6-(1,2-Dicarboxyethyl)-AMP => AMP. N6-(1,2-Dicarboxyethyl)-AMP <=> Fumarate + AMP (R01083, EC 4.3.2.2). Catalysed by adenylosuccinate lyase: purB (MMF93_03625).
(3) AMP <=> ADP. ATP + AMP <=> 2 ADP (R00127, EC 2.7.4.3). Catalysed by adenylate kinase: MMF93_19850.
(4) ADP <=> ATP. ATP + NDP <=> ADP + Nucleoside triphosphate (R00331, EC 2.7.4.6). Catalysed by nucleoside-diphosphate kinase: ndk.

[Guanine ribonucleotide degradation, GMP => Urate (module M00959, partly present)]
(1) GMP => Guanosine. GMP + H2O <=> Guanosine + Orthophosphate (R01227, EC 3.1.3.5). Catalysed by 5'-nucleotidase: MMF93_12255.
(2) Guanosine <=> Guanine. Guanosine + Orthophosphate <=> Guanine + alpha-D-Ribose 1-phosphate (R02147, EC 2.4.2.1). Catalysed by purine-nucleoside phosphorylase: MMF93_20905; purine-nucleoside/S-methyl-5'-thioadenosine phosphorylase / adenosine deaminase: pgeF.
(3) Guanine => Xanthine. Reaction R01676. No gene is listed for this step.
(4) Xanthine => Urate. Reaction R02103 (MMF93_17215, MMF93_31370, MMF93_17210, MMF93_31375, MMF93_02975, xdhB, MMF93_17205, MMF93_31380), as in step 7 of module M00958.

[Further reactions]
* Adenine <=> AMP. AMP + Diphosphate <=> Adenine + 5-Phospho-alpha-D-ribose 1-diphosphate (R00190, EC 2.4.2.7). Catalysed by adenine phosphoribosyltransferase: MMF93_05225.
* Adenine => Hypoxanthine. Adenine + H2O <=> Hypoxanthine + Ammonia (R01244, EC 3.5.4.2). Catalysed by adenine deaminase: MMF93_02930.
* Hypoxanthine => IMP. IMP + Diphosphate <=> Hypoxanthine + 5-Phospho-alpha-D-ribose 1-diphosphate (R01132, EC 2.4.2.8). Catalysed by hypoxanthine phosphoribosyltransferase: hpt (MMF93_18515).
* GMP => IMP. IMP + Ammonia + NADP+ <=> GMP + NADPH + H+ (R01134, EC 1.7.1.7). Catalysed by GMP reductase: MMF93_04960.
* dGTP => Deoxyguanosine. dGTP + H2O <=> Deoxyguanosine + Triphosphate (R01856, EC 3.1.5.1). Catalysed by dGTPase: MMF93_10585.
* dGMP => Deoxyguanosine. dGMP + H2O <=> Deoxyguanosine + Orthophosphate (R01968, EC 3.1.3.5). Catalysed by 5'-nucleotidase: MMF93_12255.
* Deoxyguanosine <=> Guanine. Deoxyguanosine + Orthophosphate <=> Guanine + 2-Deoxy-D-ribose 1-phosphate (R01969, EC 2.4.2.1). Catalysed by purine-nucleoside phosphorylase: MMF93_20905.
* Guanine => GMP. GMP + Diphosphate <=> Guanine + 5-Phospho-alpha-D-ribose 1-diphosphate (R01229, EC 2.4.2.8). Catalysed by hypoxanthine phosphoribosyltransferase: hpt.
* dGMP <=> dGDP. ATP + dGMP <=> ADP + dGDP (R02090, EC 2.7.4.8). Catalysed by guanylate kinase: gmk.
* Cytosine => Uracil. Cytosine + H2O <=> Uracil + Ammonia (R00974, EC 3.5.4.1). Catalysed by cytosine/creatinine deaminase: MMF93_19545.
* Uracil => UMP. UMP + Diphosphate <=> Uracil + 5-Phospho-alpha-D-ribose 1-diphosphate (R00966, EC 2.4.2.9). Catalysed by uracil phosphoribosyltransferase: upp (MMF93_15825); pyrimidine operon attenuation protein / uracil phosphoribosyltransferase: pyrR (MMF93_05100).
* UMP => Uridine. UMP + H2O <=> Uridine + Orthophosphate (R00963, EC 3.1.3.5). Catalysed by 5'-nucleotidase: MMF93_12255.
* Uridine => Uracil. Uridine + H2O <=> Uracil + D-Ribose (R01080, EC 3.2.2.3). Catalysed by inosine/uridine nucleosidase: MMF93_31885.
* CMP => Cytidine. CMP + H2O <=> Cytidine + Orthophosphate (R00511, EC 3.1.3.5). Catalysed by 5'-nucleotidase: MMF93_12255.
* CMP <=> CDP. ATP + CMP <=> ADP + CDP (R00512, EC 2.7.4.25). Catalysed by CMP/dCMP kinase: cmk (MMF93_06815).
* Cytidine => Uridine. Cytidine + H2O <=> Uridine + Ammonia (R01878, EC 3.5.4.5). Catalysed by cytidine deaminase: MMF93_20700.
* dUMP => dUDP. ATP + dUMP <=> ADP + dUDP (R02098, EC 2.7.4.9). Catalysed by dTMP kinase: MMF93_00070, tmk.
* dUMP => Deoxyuridine. dUMP + H2O <=> Deoxyuridine + Orthophosphate (R02102, EC 3.1.3.5). Catalysed by 5'-nucleotidase: MMF93_12255.
* Deoxyuridine => dUMP. ATP + Deoxyuridine <=> ADP + dUMP (R02099, EC 2.7.1.21). Catalysed by thymidine kinase: MMF93_25365.
* dCMP => Deoxycytidine. dCMP + H2O <=> Deoxycytidine + Orthophosphate (R01664, EC 3.1.3.5). Catalysed by 5'-nucleotidase: MMF93_12255.
* dCMP <=> dCDP. ATP + dCMP <=> ADP + dCDP (R01665, EC 2.7.4.25). Catalysed by CMP/dCMP kinase: cmk.
* Deoxycytidine => Deoxyuridine. Deoxycytidine + H2O <=> Deoxyuridine + Ammonia (R02485, EC 3.5.4.5). Catalysed by cytidine deaminase: MMF93_20700.
* dCTP => dUTP. dCTP + H2O <=> dUTP + Ammonia (R02325, EC 3.5.4.13). Catalysed by dCTP deaminase: dcd (MMF93_17340).
* dTMP => Thymidine. dTMP + H2O <=> Thymidine + Orthophosphate (R01569, EC 3.1.3.5). Catalysed by 5'-nucleotidase: MMF93_12255.
* Thymidine => dTMP. ATP + Thymidine <=> ADP + dTMP (R01567, EC 2.7.1.21). Catalysed by thymidine kinase: MMF93_25365.
* Thymidine <=> Thymine. Thymidine + Orthophosphate <=> Thymine + 2-Deoxy-D-ribose 1-phosphate (R01570, EC 2.4.2.4). Catalysed by thymidine phosphorylase: MMF93_20705.
* dTTP => dTMP. dTTP + H2O <=> dTMP + Diphosphate (R11323, EC 3.6.1.-). Catalysed by nucleoside triphosphate pyrophosphatase: MMF93_20935.
* Inosine => Hypoxanthine. Inosine + H2O <=> Hypoxanthine + D-Ribose (R01770, EC 3.2.2.2). Catalysed by inosine/uridine nucleosidase: MMF93_31885.
* Adenosine <=> AMP. ATP + Adenosine <=> ADP + AMP (R00185, EC 2.7.1.20). Catalysed by adenosine kinase: MMF93_08930.
* Adenosine <=> Adenine. Adenosine + Orthophosphate <=> Adenine + alpha-D-Ribose 1-phosphate (R01561, EC 2.4.2.1). Catalysed by purine-nucleoside phosphorylase: MMF93_20905; purine-nucleoside/S-methyl-5'-thioadenosine phosphorylase / adenosine deaminase: pgeF.
* Xanthine => Xanthosine 5'-phosphate. Xanthosine 5'-phosphate + Diphosphate <=> Xanthine + 5-Phospho-alpha-D-ribose 1-diphosphate (R02142, EC 2.4.2.8). Catalysed by hypoxanthine phosphoribosyltransferase: hpt.
* Xanthosine 5'-phosphate => Xanthosine. Xanthosine 5'-phosphate + H2O <=> Xanthosine + Orthophosphate (R02719, EC 3.1.3.5). Catalysed by 5'-nucleotidase: MMF93_12255.
* Xanthosine <=> Xanthine. Xanthosine + Orthophosphate <=> Xanthine + alpha-D-Ribose 1-phosphate (R02297, EC 2.4.2.1). Catalysed by purine-nucleoside phosphorylase: MMF93_20905.
* UTP => UMP. UTP + H2O <=> UMP + Diphosphate (R00662, EC 3.6.1.-). Catalysed by nucleoside triphosphate pyrophosphatase: MMF93_20935.
* CTP => CMP. CTP + H2O <=> CMP + Diphosphate (R00515, EC 3.6.1.-). Catalysed by nucleoside triphosphate pyrophosphatase: MMF93_20935.
* XTP => Xanthosine 5'-phosphate. XTP + H2O <=> Xanthosine 5'-phosphate + Diphosphate (R02720, EC 3.6.1.66). Catalysed by XTP/dITP diphosphohydrolase: rdgB (MMF93_12425).
* dIDP <=> dITP. ATP + dIDP <=> ADP + dITP (R03530, EC 2.7.4.6). Catalysed by nucleoside-diphosphate kinase: ndk.
* dITP => 2'-Deoxyinosine 5'-phosphate. dITP + H2O <=> 2'-Deoxyinosine 5'-phosphate + Diphosphate (R03531, EC 3.6.1.66). Catalysed by XTP/dITP diphosphohydrolase: rdgB.
* 2'-Deoxyinosine 5'-phosphate => Deoxyinosine. 2'-Deoxyinosine 5'-phosphate + H2O <=> Deoxyinosine + Orthophosphate (R12958, EC 3.1.3.5). Catalysed by 5'-nucleotidase: MMF93_12255.
* Deoxyinosine <=> Hypoxanthine. Deoxyinosine + Orthophosphate <=> Hypoxanthine + 2-Deoxy-D-ribose 1-phosphate (R02748, EC 2.4.2.1). Catalysed by purine-nucleoside phosphorylase: MMF93_20905.
* IDP <=> ITP. ATP + IDP <=> ADP + ITP (R00722, EC 2.7.4.6). Catalysed by nucleoside-diphosphate kinase: ndk.
* dAMP <=> dADP. ATP + dAMP <=> ADP + dADP (R01547, EC 2.7.4.3). Catalysed by adenylate kinase: MMF93_19850.
* dAMP => Deoxyadenosine. dAMP + H2O <=> Deoxyadenosine + Orthophosphate (R02088, EC 3.1.3.5). Catalysed by 5'-nucleotidase: MMF93_12255.
* Deoxyadenosine => Deoxyinosine. Deoxyadenosine + H2O <=> Deoxyinosine + Ammonia (R02556, EC 3.5.4.4). Catalysed by adenosine deaminase: MMF93_04000, MMF93_19590, MMF93_20785.
* Deoxyadenosine <=> Adenine. Deoxyadenosine + Orthophosphate <=> Adenine + 2-Deoxy-D-ribose 1-phosphate (R02557, EC 2.4.2.1). Catalysed by purine-nucleoside phosphorylase: MMF93_20905.

[Modules complete in this genome]
* Adenine ribonucleotide biosynthesis, IMP => ADP,ATP (M00049)
* Guanine ribonucleotide biosynthesis, IMP => GDP,GTP (M00050)
* Pyrimidine ribonucleotide biosynthesis, UMP => UDP/UTP,CDP/CTP (M00052)
* Deoxyribonucleotide biosynthesis, ADP/GDP/CDP/UDP => dATP/dGTP/dCTP/dUTP (M00053)
* Pyrimidine deoxyribonucleotide biosynthesis, UDP => dTTP (M00938)
* Adenine ribonucleotide degradation, AMP => Urate (M00958)
